53345.74 (emmamglass/PATHGENN): Drug metabolism - cytochrome P450
Organism: Enterococcus durans
4 reactions and 5 genes.
The model file names no subsystems; reactions are grouped by the subsystem or pathway that their identifiers have in BiGG, VMH, KEGG or MetaCyc, so a group may be only a fragment of its pathway.
The model names genes by KEGG entries, such as lros:LROSL1_0248. These are probably homologs, not this organism's own genes.

- 2-Phenyl-1,3-propanediol monocarbamate + NAD ⇌ 3-Carbamoyl-2-phenylpropionaldehyde + NADH + H+ in the cytosol. 2-phenyl-1,3-propanediol monocarbamate:NAD+ oxidoreductase (EC 1.1.1.1), encoded by lros:LROSL1_0248 or efc:EFAU004_00331 or reh:H16_B1699 or esi:Exig_1536.
- 4-Hydroxy-5-phenyltetrahydro-1,3-oxazin-2-one + NAD → 5-Phenyl-1,3-oxazinane-2,4-dione + NADH + H+ in the cytosol. 4-hydroxy-5-phenyltetrahydro-1,3-oxazin-2-one:NAD+ oxidoreductase (EC 1.1.1.1), encoded by lros:LROSL1_0248 or efc:EFAU004_00331 or reh:H16_B1699 or esi:Exig_1536.
- Aldophosphamide + NADH + H+ ⇌ Alcophosphamide + NAD in the cytosol. alcophosphamide:NAD+ oxidoreductase (EC 1.1.1.1), encoded by lros:LROSL1_0248 or efc:EFAU004_00331 or reh:H16_B1699 or esi:Exig_1536.
- GSH + Aldophosphamide ⇌ 4-Glutathionyl cyclophosphamide + H2O in the cytosol. 4-Glutathionyl Cyclophosphamide Hydrolase (EC 2.5.1.18), encoded by sar:SAR0971.

Genes: lros:LROSL1_0248, efc:EFAU004_00331, reh:H16_B1699, esi:Exig_1536, sar:SAR0971